Model Exported from COBRA Toolbox (hongzhonglu/yeast_GEM_multi_omics_analysis): Sphingoglycolipid metabolism
Organism: Saccharomyces cerevisiae S288C
91 reactions and 6 genes.

1. MIPC synthase (r_0747)
   GDP-alpha-D-mannose + inositol-P-ceramide A (C24) → GDP + H+ + mannosylinositol phosphorylceramide A (C24)  (cytoplasm)
   Genes: (CSG2 and CSH1) or (CSG2 and SUR1)
   Note: model.S(604,597) curated (PR #222)

2. inositolphosphotransferase (PI (1-16:0, 2-16:1) MIPC-A (C24)) (r_3348)
   mannosylinositol phosphorylceramide A (C24) + 1-phosphatidyl-1D-myo-inositol (1-16:0, 2-16:1) → inositol phosphomannosylinositol phosphoceramide A (C24) + diglyceride (1-16:0, 2-16:1)  (cytoplasm)
   Genes: IPT1

3. inositolphosphotransferase (PI (1-16:1, 2-16:1) MIPC-A (C24)) (r_3349)
   mannosylinositol phosphorylceramide A (C24) + 1-phosphatidyl-1D-myo-inositol (1-16:1, 2-16:1) → inositol phosphomannosylinositol phosphoceramide A (C24) + diglyceride (1-16:1, 2-16:1)  (cytoplasm)
   Genes: IPT1

4. inositolphosphotransferase (PI (1-18:0, 2-16:1) MIPC-A (C24)) (r_3350)
   mannosylinositol phosphorylceramide A (C24) + 1-phosphatidyl-1D-myo-inositol (1-18:0, 2-16:1) → inositol phosphomannosylinositol phosphoceramide A (C24) + diglyceride (1-18:0, 2-16:1)  (cytoplasm)
   Genes: IPT1

5. inositolphosphotransferase (PI (1-18:1, 2-16:1) MIPC-A (C24)) (r_3351)
   mannosylinositol phosphorylceramide A (C24) + 1-phosphatidyl-1D-myo-inositol (1-18:1, 2-16:1) → inositol phosphomannosylinositol phosphoceramide A (C24) + diglyceride (1-18:1, 2-16:1)  (cytoplasm)
   Genes: IPT1

6. inositolphosphotransferase (PI (1-16:0, 2-18:1) MIPC-A (C24)) (r_3352)
   mannosylinositol phosphorylceramide A (C24) + 1-phosphatidyl-1D-myo-inositol (1-16:0, 2-18:1) → inositol phosphomannosylinositol phosphoceramide A (C24) + diglyceride (1-16:0, 2-18:1)  (cytoplasm)
   Genes: IPT1

7. inositolphosphotransferase (PI (1-16:1, 2-18:1) MIPC-A (C24)) (r_3353)
   mannosylinositol phosphorylceramide A (C24) + 1-phosphatidyl-1D-myo-inositol (1-16:1, 2-18:1) → inositol phosphomannosylinositol phosphoceramide A (C24) + diglyceride (1-16:1, 2-18:1)  (cytoplasm)
   Genes: IPT1

8. inositolphosphotransferase (PI (1-18:0, 2-18:1) MIPC-A (C24)) (r_3354)
   mannosylinositol phosphorylceramide A (C24) + 1-phosphatidyl-1D-myo-inositol (1-18:0, 2-18:1) → inositol phosphomannosylinositol phosphoceramide A (C24) + diglyceride (1-18:0, 2-18:1)  (cytoplasm)
   Genes: IPT1

9. inositolphosphotransferase (PI (1-18:1, 2-18:1) MIPC-A (C24)) (r_3355)
   mannosylinositol phosphorylceramide A (C24) + 1-phosphatidyl-1D-myo-inositol (1-18:1, 2-18:1) → inositol phosphomannosylinositol phosphoceramide A (C24) + diglyceride (1-18:1, 2-18:1)  (cytoplasm)
   Genes: IPT1

10. MIPC synthase (r_0749)
   GDP-alpha-D-mannose + inositol-P-ceramide B' (C24) → GDP + H+ + mannosylinositol phosphorylceramide B' (C24)  (cytoplasm)
   Genes: (CSG2 and CSH1) or (CSG2 and SUR1)
   Note: model.S(604,599) curated (PR #222)

11. inositolphosphotransferase (PI (1-16:0, 2-16:1) MIPC-B' (C24)) (r_3364)
   mannosylinositol phosphorylceramide B' (C24) + 1-phosphatidyl-1D-myo-inositol (1-16:0, 2-16:1) → inositol phosphomannosylinositol phosphoceramide B' (C24) + diglyceride (1-16:0, 2-16:1)  (cytoplasm)
   Genes: IPT1

12. inositolphosphotransferase (PI (1-16:1, 2-16:1) MIPC-B' (C24)) (r_3365)
   mannosylinositol phosphorylceramide B' (C24) + 1-phosphatidyl-1D-myo-inositol (1-16:1, 2-16:1) → inositol phosphomannosylinositol phosphoceramide B' (C24) + diglyceride (1-16:1, 2-16:1)  (cytoplasm)
   Genes: IPT1

13. inositolphosphotransferase (PI (1-18:0, 2-16:1) MIPC-B' (C24)) (r_3366)
   mannosylinositol phosphorylceramide B' (C24) + 1-phosphatidyl-1D-myo-inositol (1-18:0, 2-16:1) → inositol phosphomannosylinositol phosphoceramide B' (C24) + diglyceride (1-18:0, 2-16:1)  (cytoplasm)
   Genes: IPT1

14. inositolphosphotransferase (PI (1-18:1, 2-16:1) MIPC-B' (C24)) (r_3367)
   mannosylinositol phosphorylceramide B' (C24) + 1-phosphatidyl-1D-myo-inositol (1-18:1, 2-16:1) → inositol phosphomannosylinositol phosphoceramide B' (C24) + diglyceride (1-18:1, 2-16:1)  (cytoplasm)
   Genes: IPT1

15. inositolphosphotransferase (PI (1-16:0, 2-18:1) MIPC-B' (C24)) (r_3368)
   mannosylinositol phosphorylceramide B' (C24) + 1-phosphatidyl-1D-myo-inositol (1-16:0, 2-18:1) → inositol phosphomannosylinositol phosphoceramide B' (C24) + diglyceride (1-16:0, 2-18:1)  (cytoplasm)
   Genes: IPT1

16. inositolphosphotransferase (PI (1-16:1, 2-18:1) MIPC-B' (C24)) (r_3369)
   mannosylinositol phosphorylceramide B' (C24) + 1-phosphatidyl-1D-myo-inositol (1-16:1, 2-18:1) → inositol phosphomannosylinositol phosphoceramide B' (C24) + diglyceride (1-16:1, 2-18:1)  (cytoplasm)
   Genes: IPT1

17. inositolphosphotransferase (PI (1-18:0, 2-18:1) MIPC-B' (C24)) (r_3370)
   mannosylinositol phosphorylceramide B' (C24) + 1-phosphatidyl-1D-myo-inositol (1-18:0, 2-18:1) → inositol phosphomannosylinositol phosphoceramide B' (C24) + diglyceride (1-18:0, 2-18:1)  (cytoplasm)
   Genes: IPT1

18. inositolphosphotransferase (PI (1-18:1, 2-18:1) MIPC-B' (C24)) (r_3371)
   mannosylinositol phosphorylceramide B' (C24) + 1-phosphatidyl-1D-myo-inositol (1-18:1, 2-18:1) → inositol phosphomannosylinositol phosphoceramide B' (C24) + diglyceride (1-18:1, 2-18:1)  (cytoplasm)
   Genes: IPT1

19. MIPC synthase (r_0750)
   GDP-alpha-D-mannose + inositol-P-ceramide B' (C26) → GDP + H+ + mannosylinositol phosphorylceramide B' (C26)  (cytoplasm)
   Genes: (CSG2 and CSH1) or (CSG2 and SUR1)
   Note: model.S(604,600) curated (PR #222)

20. inositolphosphotransferase (PI (1-16:0, 2-16:1) MIPC-B' (C26)) (r_3372)
   mannosylinositol phosphorylceramide B' (C26) + 1-phosphatidyl-1D-myo-inositol (1-16:0, 2-16:1) → inositol phosphomannosylinositol phosphoceramide B' (C26) + diglyceride (1-16:0, 2-16:1)  (cytoplasm)
   Genes: IPT1

21. inositolphosphotransferase (PI (1-16:1, 2-16:1) MIPC-B' (C26)) (r_3373)
   mannosylinositol phosphorylceramide B' (C26) + 1-phosphatidyl-1D-myo-inositol (1-16:1, 2-16:1) → inositol phosphomannosylinositol phosphoceramide B' (C26) + diglyceride (1-16:1, 2-16:1)  (cytoplasm)
   Genes: IPT1

22. inositolphosphotransferase (PI (1-18:0, 2-16:1) MIPC-B' (C26)) (r_3374)
   mannosylinositol phosphorylceramide B' (C26) + 1-phosphatidyl-1D-myo-inositol (1-18:0, 2-16:1) → inositol phosphomannosylinositol phosphoceramide B' (C26) + diglyceride (1-18:0, 2-16:1)  (cytoplasm)
   Genes: IPT1

23. inositolphosphotransferase (PI (1-18:1, 2-16:1) MIPC-B' (C26)) (r_3375)
   mannosylinositol phosphorylceramide B' (C26) + 1-phosphatidyl-1D-myo-inositol (1-18:1, 2-16:1) → inositol phosphomannosylinositol phosphoceramide B' (C26) + diglyceride (1-18:1, 2-16:1)  (cytoplasm)
   Genes: IPT1

24. inositolphosphotransferase (PI (1-16:0, 2-18:1) MIPC-B' (C26)) (r_3376)
   mannosylinositol phosphorylceramide B' (C26) + 1-phosphatidyl-1D-myo-inositol (1-16:0, 2-18:1) → inositol phosphomannosylinositol phosphoceramide B' (C26) + diglyceride (1-16:0, 2-18:1)  (cytoplasm)
   Genes: IPT1

25. inositolphosphotransferase (PI (1-16:1, 2-18:1) MIPC-B' (C26)) (r_3377)
   mannosylinositol phosphorylceramide B' (C26) + 1-phosphatidyl-1D-myo-inositol (1-16:1, 2-18:1) → inositol phosphomannosylinositol phosphoceramide B' (C26) + diglyceride (1-16:1, 2-18:1)  (cytoplasm)
   Genes: IPT1

26. inositolphosphotransferase (PI (1-18:0, 2-18:1) MIPC-B' (C26)) (r_3378)
   mannosylinositol phosphorylceramide B' (C26) + 1-phosphatidyl-1D-myo-inositol (1-18:0, 2-18:1) → inositol phosphomannosylinositol phosphoceramide B' (C26) + diglyceride (1-18:0, 2-18:1)  (cytoplasm)
   Genes: IPT1

27. inositolphosphotransferase (PI (1-18:1, 2-18:1) MIPC-B' (C26)) (r_3379)
   mannosylinositol phosphorylceramide B' (C26) + 1-phosphatidyl-1D-myo-inositol (1-18:1, 2-18:1) → inositol phosphomannosylinositol phosphoceramide B' (C26) + diglyceride (1-18:1, 2-18:1)  (cytoplasm)
   Genes: IPT1

28. MIPC synthase (r_0751)
   GDP-alpha-D-mannose + inositol-P-ceramide B (C24) → GDP + H+ + mannosylinositol phosphorylceramide B (C24)  (cytoplasm)
   Genes: (CSG2 and CSH1) or (CSG2 and SUR1)
   Note: model.S(604,601) curated (PR #222)

29. inositolphosphotransferase (PI (1-16:0, 2-16:1) MIPC-B (C24)) (r_3380)
   mannosylinositol phosphorylceramide B (C24) + 1-phosphatidyl-1D-myo-inositol (1-16:0, 2-16:1) → inositol phosphomannosylinositol phosphoceramide B (C24) + diglyceride (1-16:0, 2-16:1)  (cytoplasm)
   Genes: IPT1

30. inositolphosphotransferase (PI (1-16:1, 2-16:1) MIPC-B (C24)) (r_3381)
   mannosylinositol phosphorylceramide B (C24) + 1-phosphatidyl-1D-myo-inositol (1-16:1, 2-16:1) → inositol phosphomannosylinositol phosphoceramide B (C24) + diglyceride (1-16:1, 2-16:1)  (cytoplasm)
   Genes: IPT1

31. inositolphosphotransferase (PI (1-18:0, 2-16:1) MIPC-B (C24)) (r_3382)
   mannosylinositol phosphorylceramide B (C24) + 1-phosphatidyl-1D-myo-inositol (1-18:0, 2-16:1) → inositol phosphomannosylinositol phosphoceramide B (C24) + diglyceride (1-18:0, 2-16:1)  (cytoplasm)
   Genes: IPT1

32. inositolphosphotransferase (PI (1-18:1, 2-16:1) MIPC-B (C24)) (r_3383)
   mannosylinositol phosphorylceramide B (C24) + 1-phosphatidyl-1D-myo-inositol (1-18:1, 2-16:1) → inositol phosphomannosylinositol phosphoceramide B (C24) + diglyceride (1-18:1, 2-16:1)  (cytoplasm)
   Genes: IPT1

33. inositolphosphotransferase (PI (1-16:0, 2-18:1) MIPC-B (C24)) (r_3384)
   mannosylinositol phosphorylceramide B (C24) + 1-phosphatidyl-1D-myo-inositol (1-16:0, 2-18:1) → inositol phosphomannosylinositol phosphoceramide B (C24) + diglyceride (1-16:0, 2-18:1)  (cytoplasm)
   Genes: IPT1

34. inositolphosphotransferase (PI (1-16:1, 2-18:1) MIPC-B (C24)) (r_3385)
   mannosylinositol phosphorylceramide B (C24) + 1-phosphatidyl-1D-myo-inositol (1-16:1, 2-18:1) → inositol phosphomannosylinositol phosphoceramide B (C24) + diglyceride (1-16:1, 2-18:1)  (cytoplasm)
   Genes: IPT1

35. inositolphosphotransferase (PI (1-18:0, 2-18:1) MIPC-B (C24)) (r_3386)
   mannosylinositol phosphorylceramide B (C24) + 1-phosphatidyl-1D-myo-inositol (1-18:0, 2-18:1) → inositol phosphomannosylinositol phosphoceramide B (C24) + diglyceride (1-18:0, 2-18:1)  (cytoplasm)
   Genes: IPT1

36. inositolphosphotransferase (PI (1-18:1, 2-18:1) MIPC-B (C24)) (r_3387)
   mannosylinositol phosphorylceramide B (C24) + 1-phosphatidyl-1D-myo-inositol (1-18:1, 2-18:1) → inositol phosphomannosylinositol phosphoceramide B (C24) + diglyceride (1-18:1, 2-18:1)  (cytoplasm)
   Genes: IPT1

37. MIPC synthase (r_0752)
   GDP-alpha-D-mannose + inositol-P-ceramide B (C26) → GDP + H+ + mannosylinositol phosphorylceramide B (C26)  (cytoplasm)
   Genes: (CSG2 and CSH1) or (CSG2 and SUR1)
   Note: model.S(604,602) curated (PR #222)

38. inositolphosphotransferase (PI (1-16:0, 2-16:1) MIPC-B (C26)) (r_3388)
   mannosylinositol phosphorylceramide B (C26) + 1-phosphatidyl-1D-myo-inositol (1-16:0, 2-16:1) → inositol phosphomannosylinositol phosphoceramide B (C26) + diglyceride (1-16:0, 2-16:1)  (cytoplasm)
   Genes: IPT1

39. inositolphosphotransferase (PI (1-16:1, 2-16:1) MIPC-B (C26)) (r_3389)
   mannosylinositol phosphorylceramide B (C26) + 1-phosphatidyl-1D-myo-inositol (1-16:1, 2-16:1) → inositol phosphomannosylinositol phosphoceramide B (C26) + diglyceride (1-16:1, 2-16:1)  (cytoplasm)
   Genes: IPT1

40. inositolphosphotransferase (PI (1-18:0, 2-16:1) MIPC-B (C26)) (r_3390)
   mannosylinositol phosphorylceramide B (C26) + 1-phosphatidyl-1D-myo-inositol (1-18:0, 2-16:1) → inositol phosphomannosylinositol phosphoceramide B (C26) + diglyceride (1-18:0, 2-16:1)  (cytoplasm)
   Genes: IPT1

41. inositolphosphotransferase (PI (1-18:1, 2-16:1) MIPC-B (C26)) (r_3391)
   mannosylinositol phosphorylceramide B (C26) + 1-phosphatidyl-1D-myo-inositol (1-18:1, 2-16:1) → inositol phosphomannosylinositol phosphoceramide B (C26) + diglyceride (1-18:1, 2-16:1)  (cytoplasm)
   Genes: IPT1

42. inositolphosphotransferase (PI (1-16:0, 2-18:1) MIPC-B (C26)) (r_3392)
   mannosylinositol phosphorylceramide B (C26) + 1-phosphatidyl-1D-myo-inositol (1-16:0, 2-18:1) → inositol phosphomannosylinositol phosphoceramide B (C26) + diglyceride (1-16:0, 2-18:1)  (cytoplasm)
   Genes: IPT1

43. inositolphosphotransferase (PI (1-16:1, 2-18:1) MIPC-B (C26)) (r_3393)
   mannosylinositol phosphorylceramide B (C26) + 1-phosphatidyl-1D-myo-inositol (1-16:1, 2-18:1) → inositol phosphomannosylinositol phosphoceramide B (C26) + diglyceride (1-16:1, 2-18:1)  (cytoplasm)
   Genes: IPT1

44. inositolphosphotransferase (PI (1-18:0, 2-18:1) MIPC-B (C26)) (r_3394)
   mannosylinositol phosphorylceramide B (C26) + 1-phosphatidyl-1D-myo-inositol (1-18:0, 2-18:1) → inositol phosphomannosylinositol phosphoceramide B (C26) + diglyceride (1-18:0, 2-18:1)  (cytoplasm)
   Genes: IPT1

45. inositolphosphotransferase (PI (1-18:1, 2-18:1) MIPC-B (C26)) (r_3395)
   mannosylinositol phosphorylceramide B (C26) + 1-phosphatidyl-1D-myo-inositol (1-18:1, 2-18:1) → inositol phosphomannosylinositol phosphoceramide B (C26) + diglyceride (1-18:1, 2-18:1)  (cytoplasm)
   Genes: IPT1

46. MIPC synthase (r_0753)
   GDP-alpha-D-mannose + inositol-P-ceramide C (C24) → GDP + H+ + mannosylinositol phosphorylceramide C (C24)  (cytoplasm)
   Genes: (CSG2 and CSH1) or (CSG2 and SUR1)
   Note: model.S(604,603) curated (PR #222)

47. inositolphosphotransferase (PI (1-16:0, 2-16:1) MIPC-C (C24)) (r_3396)
   mannosylinositol phosphorylceramide C (C24) + 1-phosphatidyl-1D-myo-inositol (1-16:0, 2-16:1) → inositol phosphomannosylinositol phosphoceramide C (C24) + diglyceride (1-16:0, 2-16:1)  (cytoplasm)
   Genes: IPT1

48. inositolphosphotransferase (PI (1-16:1, 2-16:1) MIPC-C (C24)) (r_3397)
   mannosylinositol phosphorylceramide C (C24) + 1-phosphatidyl-1D-myo-inositol (1-16:1, 2-16:1) → inositol phosphomannosylinositol phosphoceramide C (C24) + diglyceride (1-16:1, 2-16:1)  (cytoplasm)
   Genes: IPT1

49. inositolphosphotransferase (PI (1-18:0, 2-16:1) MIPC-C (C24)) (r_3398)
   mannosylinositol phosphorylceramide C (C24) + 1-phosphatidyl-1D-myo-inositol (1-18:0, 2-16:1) → inositol phosphomannosylinositol phosphoceramide C (C24) + diglyceride (1-18:0, 2-16:1)  (cytoplasm)
   Genes: IPT1

50. inositolphosphotransferase (PI (1-18:1, 2-16:1) MIPC-C (C24)) (r_3399)
   mannosylinositol phosphorylceramide C (C24) + 1-phosphatidyl-1D-myo-inositol (1-18:1, 2-16:1) → inositol phosphomannosylinositol phosphoceramide C (C24) + diglyceride (1-18:1, 2-16:1)  (cytoplasm)
   Genes: IPT1

51. inositolphosphotransferase (PI (1-16:0, 2-18:1) MIPC-C (C24)) (r_3400)
   mannosylinositol phosphorylceramide C (C24) + 1-phosphatidyl-1D-myo-inositol (1-16:0, 2-18:1) → inositol phosphomannosylinositol phosphoceramide C (C24) + diglyceride (1-16:0, 2-18:1)  (cytoplasm)
   Genes: IPT1

52. inositolphosphotransferase (PI (1-16:1, 2-18:1) MIPC-C (C24)) (r_3401)
   mannosylinositol phosphorylceramide C (C24) + 1-phosphatidyl-1D-myo-inositol (1-16:1, 2-18:1) → inositol phosphomannosylinositol phosphoceramide C (C24) + diglyceride (1-16:1, 2-18:1)  (cytoplasm)
   Genes: IPT1

53. inositolphosphotransferase (PI (1-18:0, 2-18:1) MIPC-C (C24)) (r_3402)
   mannosylinositol phosphorylceramide C (C24) + 1-phosphatidyl-1D-myo-inositol (1-18:0, 2-18:1) → inositol phosphomannosylinositol phosphoceramide C (C24) + diglyceride (1-18:0, 2-18:1)  (cytoplasm)
   Genes: IPT1

54. inositolphosphotransferase (PI (1-18:1, 2-18:1) MIPC-C (C24)) (r_3403)
   mannosylinositol phosphorylceramide C (C24) + 1-phosphatidyl-1D-myo-inositol (1-18:1, 2-18:1) → inositol phosphomannosylinositol phosphoceramide C (C24) + diglyceride (1-18:1, 2-18:1)  (cytoplasm)
   Genes: IPT1

55. MIPC synthase (r_0754)
   GDP-alpha-D-mannose + inositol-P-ceramide C (C26) → GDP + H+ + mannosylinositol phosphorylceramide C (C26)  (cytoplasm)
   Genes: (CSG2 and CSH1) or (CSG2 and SUR1)
   Note: model.S(604,604) curated (PR #222)

56. inositolphosphotransferase (PI (1-16:0, 2-16:1) MIPC-C (C26)) (r_3404)
   mannosylinositol phosphorylceramide C (C26) + 1-phosphatidyl-1D-myo-inositol (1-16:0, 2-16:1) → inositol phosphomannosylinositol phosphoceramide C (C26) + diglyceride (1-16:0, 2-16:1)  (cytoplasm)
   Genes: IPT1

57. inositolphosphotransferase (PI (1-16:1, 2-16:1) MIPC-C (C26)) (r_3405)
   mannosylinositol phosphorylceramide C (C26) + 1-phosphatidyl-1D-myo-inositol (1-16:1, 2-16:1) → inositol phosphomannosylinositol phosphoceramide C (C26) + diglyceride (1-16:1, 2-16:1)  (cytoplasm)
   Genes: IPT1

58. inositolphosphotransferase (PI (1-18:0, 2-16:1) MIPC-C (C26)) (r_3406)
   mannosylinositol phosphorylceramide C (C26) + 1-phosphatidyl-1D-myo-inositol (1-18:0, 2-16:1) → inositol phosphomannosylinositol phosphoceramide C (C26) + diglyceride (1-18:0, 2-16:1)  (cytoplasm)
   Genes: IPT1

59. inositolphosphotransferase (PI (1-18:1, 2-16:1) MIPC-C (C26)) (r_3407)
   mannosylinositol phosphorylceramide C (C26) + 1-phosphatidyl-1D-myo-inositol (1-18:1, 2-16:1) → inositol phosphomannosylinositol phosphoceramide C (C26) + diglyceride (1-18:1, 2-16:1)  (cytoplasm)
   Genes: IPT1

60. inositolphosphotransferase (PI (1-16:0, 2-18:1) MIPC-C (C26)) (r_3408)
   mannosylinositol phosphorylceramide C (C26) + 1-phosphatidyl-1D-myo-inositol (1-16:0, 2-18:1) → inositol phosphomannosylinositol phosphoceramide C (C26) + diglyceride (1-16:0, 2-18:1)  (cytoplasm)
   Genes: IPT1

61. inositolphosphotransferase (PI (1-16:1, 2-18:1) MIPC-C (C26)) (r_3409)
   mannosylinositol phosphorylceramide C (C26) + 1-phosphatidyl-1D-myo-inositol (1-16:1, 2-18:1) → inositol phosphomannosylinositol phosphoceramide C (C26) + diglyceride (1-16:1, 2-18:1)  (cytoplasm)
   Genes: IPT1

62. inositolphosphotransferase (PI (1-18:0, 2-18:1) MIPC-C (C26)) (r_3410)
   mannosylinositol phosphorylceramide C (C26) + 1-phosphatidyl-1D-myo-inositol (1-18:0, 2-18:1) → inositol phosphomannosylinositol phosphoceramide C (C26) + diglyceride (1-18:0, 2-18:1)  (cytoplasm)
   Genes: IPT1

63. inositolphosphotransferase (PI (1-18:1, 2-18:1) MIPC-C (C26)) (r_3411)
   mannosylinositol phosphorylceramide C (C26) + 1-phosphatidyl-1D-myo-inositol (1-18:1, 2-18:1) → inositol phosphomannosylinositol phosphoceramide C (C26) + diglyceride (1-18:1, 2-18:1)  (cytoplasm)
   Genes: IPT1

64. MIPC synthase (r_0755)
   GDP-alpha-D-mannose + inositol-P-ceramide D (C24) → GDP + H+ + mannosylinositol phosphorylceramide D (C24)  (cytoplasm)
   Genes: (CSG2 and CSH1) or (CSG2 and SUR1)
   Note: model.S(604,605) curated (PR #222)

65. inositolphosphotransferase (PI (1-16:0, 2-16:1) MIPC-D (C24)) (r_3412)
   mannosylinositol phosphorylceramide D (C24) + 1-phosphatidyl-1D-myo-inositol (1-16:0, 2-16:1) → inositol phosphomannosylinositol phosphoceramide D (C24) + diglyceride (1-16:0, 2-16:1)  (cytoplasm)
   Genes: IPT1

66. inositolphosphotransferase (PI (1-16:1, 2-16:1) MIPC-D (C24)) (r_3413)
   mannosylinositol phosphorylceramide D (C24) + 1-phosphatidyl-1D-myo-inositol (1-16:1, 2-16:1) → inositol phosphomannosylinositol phosphoceramide D (C24) + diglyceride (1-16:1, 2-16:1)  (cytoplasm)
   Genes: IPT1

67. inositolphosphotransferase (PI (1-18:0, 2-16:1) MIPC-D (C24)) (r_3414)
   mannosylinositol phosphorylceramide D (C24) + 1-phosphatidyl-1D-myo-inositol (1-18:0, 2-16:1) → inositol phosphomannosylinositol phosphoceramide D (C24) + diglyceride (1-18:0, 2-16:1)  (cytoplasm)
   Genes: IPT1

68. inositolphosphotransferase (PI (1-18:1, 2-16:1) MIPC-D (C24)) (r_3415)
   mannosylinositol phosphorylceramide D (C24) + 1-phosphatidyl-1D-myo-inositol (1-18:1, 2-16:1) → inositol phosphomannosylinositol phosphoceramide D (C24) + diglyceride (1-18:1, 2-16:1)  (cytoplasm)
   Genes: IPT1

69. inositolphosphotransferase (PI (1-16:0, 2-18:1) MIPC-D (C24)) (r_3416)
   mannosylinositol phosphorylceramide D (C24) + 1-phosphatidyl-1D-myo-inositol (1-16:0, 2-18:1) → inositol phosphomannosylinositol phosphoceramide D (C24) + diglyceride (1-16:0, 2-18:1)  (cytoplasm)
   Genes: IPT1

70. inositolphosphotransferase (PI (1-16:1, 2-18:1) MIPC-D (C24)) (r_3417)
   mannosylinositol phosphorylceramide D (C24) + 1-phosphatidyl-1D-myo-inositol (1-16:1, 2-18:1) → inositol phosphomannosylinositol phosphoceramide D (C24) + diglyceride (1-16:1, 2-18:1)  (cytoplasm)
   Genes: IPT1

71. inositolphosphotransferase (PI (1-18:0, 2-18:1) MIPC-D (C24)) (r_3418)
   mannosylinositol phosphorylceramide D (C24) + 1-phosphatidyl-1D-myo-inositol (1-18:0, 2-18:1) → inositol phosphomannosylinositol phosphoceramide D (C24) + diglyceride (1-18:0, 2-18:1)  (cytoplasm)
   Genes: IPT1

72. inositolphosphotransferase (PI (1-18:1, 2-18:1) MIPC-D (C24)) (r_3419)
   mannosylinositol phosphorylceramide D (C24) + 1-phosphatidyl-1D-myo-inositol (1-18:1, 2-18:1) → inositol phosphomannosylinositol phosphoceramide D (C24) + diglyceride (1-18:1, 2-18:1)  (cytoplasm)
   Genes: IPT1

73. MIPC synthase (r_0756)
   GDP-alpha-D-mannose + inositol-P-ceramide D (C26) → GDP + H+ + mannosylinositol phosphorylceramide D (C26)  (cytoplasm)
   Genes: (CSG2 and CSH1) or (CSG2 and SUR1)
   Note: model.S(604,606) curated (PR #222)

74. inositolphosphotransferase (PI (1-16:0, 2-16:1) MIPC-D (C26)) (r_3420)
   mannosylinositol phosphorylceramide D (C26) + 1-phosphatidyl-1D-myo-inositol (1-16:0, 2-16:1) → inositol phosphomannosylinositol phosphoceramide D (C26) + diglyceride (1-16:0, 2-16:1)  (cytoplasm)
   Genes: IPT1

75. inositolphosphotransferase (PI (1-16:1, 2-16:1) MIPC-D (C26)) (r_3421)
   mannosylinositol phosphorylceramide D (C26) + 1-phosphatidyl-1D-myo-inositol (1-16:1, 2-16:1) → inositol phosphomannosylinositol phosphoceramide D (C26) + diglyceride (1-16:1, 2-16:1)  (cytoplasm)
   Genes: IPT1

76. inositolphosphotransferase (PI (1-18:0, 2-16:1) MIPC-D (C26)) (r_3422)
   mannosylinositol phosphorylceramide D (C26) + 1-phosphatidyl-1D-myo-inositol (1-18:0, 2-16:1) → inositol phosphomannosylinositol phosphoceramide D (C26) + diglyceride (1-18:0, 2-16:1)  (cytoplasm)
   Genes: IPT1

77. inositolphosphotransferase (PI (1-18:1, 2-16:1) MIPC-D (C26)) (r_3423)
   mannosylinositol phosphorylceramide D (C26) + 1-phosphatidyl-1D-myo-inositol (1-18:1, 2-16:1) → inositol phosphomannosylinositol phosphoceramide D (C26) + diglyceride (1-18:1, 2-16:1)  (cytoplasm)
   Genes: IPT1

78. inositolphosphotransferase (PI (1-16:0, 2-18:1) MIPC-D (C26)) (r_3424)
   mannosylinositol phosphorylceramide D (C26) + 1-phosphatidyl-1D-myo-inositol (1-16:0, 2-18:1) → inositol phosphomannosylinositol phosphoceramide D (C26) + diglyceride (1-16:0, 2-18:1)  (cytoplasm)
   Genes: IPT1

79. inositolphosphotransferase (PI (1-16:1, 2-18:1) MIPC-D (C26)) (r_3425)
   mannosylinositol phosphorylceramide D (C26) + 1-phosphatidyl-1D-myo-inositol (1-16:1, 2-18:1) → inositol phosphomannosylinositol phosphoceramide D (C26) + diglyceride (1-16:1, 2-18:1)  (cytoplasm)
   Genes: IPT1

80. inositolphosphotransferase (PI (1-18:0, 2-18:1) MIPC-D (C26)) (r_3426)
   mannosylinositol phosphorylceramide D (C26) + 1-phosphatidyl-1D-myo-inositol (1-18:0, 2-18:1) → inositol phosphomannosylinositol phosphoceramide D (C26) + diglyceride (1-18:0, 2-18:1)  (cytoplasm)
   Genes: IPT1

81. inositolphosphotransferase (PI (1-18:1, 2-18:1) MIPC-D (C26)) (r_3427)
   mannosylinositol phosphorylceramide D (C26) + 1-phosphatidyl-1D-myo-inositol (1-18:1, 2-18:1) → inositol phosphomannosylinositol phosphoceramide D (C26) + diglyceride (1-18:1, 2-18:1)  (cytoplasm)
   Genes: IPT1

82. IPC synthase (PI (1-18:1, 2-18:1) ceramide-1 (C26)) (r_3443)
   ceramide-1 (C26) + 1-phosphatidyl-1D-myo-inositol (1-18:1, 2-18:1) → inositol-P-ceramide A (C26) + diglyceride (1-18:1, 2-18:1)  (cytoplasm)
   Genes: KEI1 and AUR1

83. MIPC synthase (r_0748)
   GDP-alpha-D-mannose + inositol-P-ceramide A (C26) → GDP + H+ + mannosylinositol phosphorylceramide A (C26)  (cytoplasm)
   Genes: (CSG2 and CSH1) or (CSG2 and SUR1)
   Note: model.S(604,598) curated (PR #222)

84. inositolphosphotransferase (PI (1-16:0, 2-16:1) MIPC-A (C26)) (r_3356)
   mannosylinositol phosphorylceramide A (C26) + 1-phosphatidyl-1D-myo-inositol (1-16:0, 2-16:1) → inositol phosphomannosylinositol phosphoceramide A (C26) + diglyceride (1-16:0, 2-16:1)  (cytoplasm)
   Genes: IPT1

85. inositolphosphotransferase (PI (1-16:1, 2-16:1) MIPC-A (C26)) (r_3357)
   mannosylinositol phosphorylceramide A (C26) + 1-phosphatidyl-1D-myo-inositol (1-16:1, 2-16:1) → inositol phosphomannosylinositol phosphoceramide A (C26) + diglyceride (1-16:1, 2-16:1)  (cytoplasm)
   Genes: IPT1

86. inositolphosphotransferase (PI (1-18:0, 2-16:1) MIPC-A (C26)) (r_3358)
   mannosylinositol phosphorylceramide A (C26) + 1-phosphatidyl-1D-myo-inositol (1-18:0, 2-16:1) → inositol phosphomannosylinositol phosphoceramide A (C26) + diglyceride (1-18:0, 2-16:1)  (cytoplasm)
   Genes: IPT1

87. inositolphosphotransferase (PI (1-18:1, 2-16:1) MIPC-A (C26)) (r_3359)
   mannosylinositol phosphorylceramide A (C26) + 1-phosphatidyl-1D-myo-inositol (1-18:1, 2-16:1) → inositol phosphomannosylinositol phosphoceramide A (C26) + diglyceride (1-18:1, 2-16:1)  (cytoplasm)
   Genes: IPT1

88. inositolphosphotransferase (PI (1-16:0, 2-18:1) MIPC-A (C26)) (r_3360)
   mannosylinositol phosphorylceramide A (C26) + 1-phosphatidyl-1D-myo-inositol (1-16:0, 2-18:1) → inositol phosphomannosylinositol phosphoceramide A (C26) + diglyceride (1-16:0, 2-18:1)  (cytoplasm)
   Genes: IPT1

89. inositolphosphotransferase (PI (1-16:1, 2-18:1) MIPC-A (C26)) (r_3361)
   mannosylinositol phosphorylceramide A (C26) + 1-phosphatidyl-1D-myo-inositol (1-16:1, 2-18:1) → inositol phosphomannosylinositol phosphoceramide A (C26) + diglyceride (1-16:1, 2-18:1)  (cytoplasm)
   Genes: IPT1

90. inositolphosphotransferase (PI (1-18:0, 2-18:1) MIPC-A (C26)) (r_3362)
   mannosylinositol phosphorylceramide A (C26) + 1-phosphatidyl-1D-myo-inositol (1-18:0, 2-18:1) → inositol phosphomannosylinositol phosphoceramide A (C26) + diglyceride (1-18:0, 2-18:1)  (cytoplasm)
   Genes: IPT1

91. inositolphosphotransferase (PI (1-18:1, 2-18:1) MIPC-A (C26)) (r_3363)
   mannosylinositol phosphorylceramide A (C26) + 1-phosphatidyl-1D-myo-inositol (1-18:1, 2-18:1) → inositol phosphomannosylinositol phosphoceramide A (C26) + diglyceride (1-18:1, 2-18:1)  (cytoplasm)
   Genes: IPT1